De Novo Triacylglycerol Biosynthesis TG(22:2(13Z,16Z)/22:5(4Z,7Z,10Z,13Z,16Z)/20:5(5Z,8Z,11Z,14Z,17Z)) (SMP0138238, PW139906)

Organism: Mus musculus
Category: Metabolite Pathway / Metabolic
Propagated by homology from PW026037

Summary:
A triglyceride (TG, triacylglycerol, TAG, or triacylglyceride) is an ester derived from glycerol and three fatty acids. Triglycerides are the main constituents of body fat in humans and other animals, as well as vegetable fat. They are also present in the blood to enable the bidirectional transference of adipose fat and blood glucose from the liver, and are a major component of human skin oils. (Wikipedia) De novo biosynthesis of triglycerides is also known as the phosphatidic acid pathway, and it is mainly associated with the liver and adipose tissue. All membrane-localized enzymes are coloured dark green in the image. First, dihydroxyacetone phosphate (or glycerone phosphate) from glycolysis is used by the cytosolic enzyme glycerol-3-phosphate dehydrogenase [NAD(+)] to synthesize sn-glycerol 3-phosphate. Second, the mitochondrial outer membrane enzyme glycerol-3-phosphate acyltransferase esterifies an acyl-group to the sn-1 position of sn-glycerol 3-phosphate to form 1-acyl-sn-glycerol 3-phosphate (lysophosphatidic acid or LPA). The next three steps are localized to the endoplasmic reticulum membrane. The enzyme 1-acyl-sn-glycerol-3-phosphate acyltransferase converts LPA into phosphatidic acid (1,2-diacyl-sn-glycerol 3-phosphate) by esterifying an acyl-group to the sn-2 position of the glycerol backbone. Next, magnesium-dependent phosphatidate phosphatase catalyzes the conversion of phosphatidic acid into diacylglycerol. Last, the enzyme diacylglycerol O-acyltransferase synthesizes triacylglycerol from diacylglycerol and a fatty acyl-CoA.

Proteins:
Glycerol-3-phosphate dehydrogenase [NAD(+)], cytoplasmic (Gpd1, P13707); Glycerol-3-phosphate dehydrogenase [NAD(+)], cytoplasmic (Gpd1, Q5DTS5); Glycerol-3-phosphate acyltransferase; 1-acyl-sn-glycerol-3-phosphate acyltransferase

Genes in the diagram:
Gpam, Agpat1, Lpin1, Dgat1

Metabolites:
Coenzyme A; DG(22:2(13Z,16Z)/22:5(4Z,7Z,10Z,13Z,16Z)/0:0); Dihydroxyacetone phosphate; Docosadienoyl-CoA; Eicosapentaenoyl-CoA; Glycerol 3-phosphate; Hydrogen Ion; LysoPA(22:2(13Z,16Z)/0:0); NAD; NADH; Osbondoyl-CoA; PA(22:2(13Z,16Z)/22:5(4Z,7Z,10Z,13Z,16Z)); Phosphate; TG(22:2(13Z,16Z)/22:5(4Z,7Z,10Z,13Z,16Z)/20:5(5Z,8Z,11Z,14Z,17Z)); Water

Reactions among these elements:
1. Dihydroxyacetone phosphate + NADH => Glycerol 3-phosphate + NAD; catalyst: Glycerol-3-phosphate dehydrogenase [NAD(+)], cytoplasmic (Gpd1)
2. Docosadienoyl-CoA + Glycerol 3-phosphate => Coenzyme A + LysoPA(22:2(13Z,16Z)/0:0); catalyst: Glycerol-3-phosphate acyltransferase (Gpam)
3. LysoPA(22:2(13Z,16Z)/0:0) + Osbondoyl-CoA => Coenzyme A + PA(22:2(13Z,16Z)/22:5(4Z,7Z,10Z,13Z,16Z)); catalyst: 1-Acyl-sn-glycerol-3-phosphate acyltransferase (Agpat2)
4. PA(22:2(13Z,16Z)/22:5(4Z,7Z,10Z,13Z,16Z)) + Water => DG(22:2(13Z,16Z)/22:5(4Z,7Z,10Z,13Z,16Z)/0:0) + Phosphate; catalyst: Phosphatidate phosphatase (Lpin1)
5. DG(22:2(13Z,16Z)/22:5(4Z,7Z,10Z,13Z,16Z)/0:0) + Eicosapentaenoyl-CoA => TG(22:2(13Z,16Z)/22:5(4Z,7Z,10Z,13Z,16Z)/20:5(5Z,8Z,11Z,14Z,17Z)) + Coenzyme A; catalyst: Diacylglycerol O-acyltransferase

References:
PMID 3027100, PMID 3755721, PMID 3015943, PMID 1721057, PMID 16682971, PMID 16141072, PMID 9299423, PMID 14656967, PMID 15367102, PMID 11792863, PMID 11138012, PMID 97890